Exchange and demand reactions in an organism or community that the file does not name
Subsystem of JX_bin_19_pep (JianfengLiu1/Biohydrogen_GEMs_iMeta), a genome-scale metabolic model of an organism or community that the file does not name. It holds 8 reactions.

Boundary reactions, extracellular space, both ways: Arbutin 6-phosphate; Melibiose; D-Mannitol 1-phosphate; Propanoyl phosphate; Alpha,alpha'-Trehalose 6-phosphate.
Boundary reactions, cytosol, leaves the system: 4-Hydroxy-benzyl alcohol; 4-hydroxy-5-methyl-3(2H)-furanone; (2R,4S)-2-methyl-2,3,3,4-tetrahydroxytetrahydrofuran.